Pathway: Pinene, camphor and geraniol degradation - Marinobacter sp. LQ44
KEGG pathway mlq00907
Organism: Marinobacter sp. LQ44 (Prokaryotes > Bacteria > other Gammaproteobacteria > Marinobacter)
Genes are placed on KEGG's reference pathway by orthology. The organism may not use every step.
Class: Metabolism > Metabolism of terpenoids and polyketides

## Reactions
- Geranoyl-CoA => 3-(4-Methylpent-3-en-1-yl)pent-2-enedioyl-CoA. ATP + Geranoyl-CoA + HCO3- <=> ADP + Orthophosphate + 3-(4-Methylpent-3-en-1-yl)pent-2-enedioyl-CoA (R03494, EC 6.4.1.5). Catalysed by geranyl-CoA carboxylase alpha subunit: ASQ50_05320; geranyl-CoA carboxylase beta subunit: ASQ50_05305.
- 3-(4-Methylpent-3-en-1-yl)pent-2-enedioyl-CoA => 3-Hydroxy-3-(4-methylpent-3-en-1-yl)glutaryl-CoA. 3-Hydroxy-3-(4-methylpent-3-en-1-yl)glutaryl-CoA <=> 3-(4-Methylpent-3-en-1-yl)pent-2-enedioyl-CoA + H2O (R03493, EC 4.2.1.57). Catalysed by isohexenylglutaconyl-CoA hydratase: ASQ50_05315.
- 3-Hydroxy-3-(4-methylpent-3-en-1-yl)glutaryl-CoA => 7-Methyl-3-oxo-6-octenoyl-CoA. 3-Hydroxy-3-(4-methylpent-3-en-1-yl)glutaryl-CoA <=> 7-Methyl-3-oxo-6-octenoyl-CoA + Acetate (R08090, EC 4.1.3.4). Catalysed by hydroxymethylglutaryl-CoA lyase: ASQ50_17495.
- 7-Methyl-3-oxo-6-octenoyl-CoA => 5-Methylhex-4-enoyl-CoA. 7-Methyl-3-oxo-6-octenoyl-CoA + CoA <=> 5-Methylhex-4-enoyl-CoA + Acetyl-CoA (R08091, EC 2.3.1.16). Catalysed by acetyl-CoA acyltransferase: fadA (ASQ50_02275), ASQ50_08495.
- (2E)-5-Methylhexa-2,4-dienoyl-CoA => 3-Hydroxy-5-methylhex-4-enoyl-CoA. (2E)-5-Methylhexa-2,4-dienoyl-CoA + H2O <=> 3-Hydroxy-5-methylhex-4-enoyl-CoA (R08093, EC 4.2.1.17). Catalysed by 3-hydroxyacyl-CoA dehydrogenase / enoyl-CoA hydratase / 3-hydroxybutyryl-CoA epimerase: ASQ50_03705; 3-hydroxyacyl-CoA dehydrogenase / enoyl-CoA hydratase / 3-hydroxybutyryl-CoA epimerase / enoyl-CoA isomerase: fadB (ASQ50_02280).
- 3-Hydroxy-5-methylhex-4-enoyl-CoA => 5-Methyl-3-oxo-4-hexenoyl-CoA. 3-Hydroxy-5-methylhex-4-enoyl-CoA + NAD+ <=> 5-Methyl-3-oxo-4-hexenoyl-CoA + NADH + H+ (R08094, EC 1.1.1.35). Catalysed by 3-hydroxyacyl-CoA dehydrogenase / enoyl-CoA hydratase / 3-hydroxybutyryl-CoA epimerase: ASQ50_03705; 3-hydroxyacyl-CoA dehydrogenase / enoyl-CoA hydratase / 3-hydroxybutyryl-CoA epimerase / enoyl-CoA isomerase: fadB.
- 5-Methyl-3-oxo-4-hexenoyl-CoA => 3-Methylcrotonyl-CoA. 5-Methyl-3-oxo-4-hexenoyl-CoA + CoA <=> 3-Methylcrotonyl-CoA + Acetyl-CoA (R08095, EC 2.3.1.16). Catalysed by acetyl-CoA acyltransferase: fadA, ASQ50_08495.
- cis-2-Methyl-5-isopropylhexa-2,5-dienoyl-CoA => 3-Hydroxy-2,6-dimethyl-5-methylene-heptanoyl-CoA. cis-2-Methyl-5-isopropylhexa-2,5-dienoyl-CoA + H2O <=> 3-Hydroxy-2,6-dimethyl-5-methylene-heptanoyl-CoA (R06411, EC 4.2.1.17). Catalysed by 3-hydroxyacyl-CoA dehydrogenase / enoyl-CoA hydratase / 3-hydroxybutyryl-CoA epimerase: ASQ50_03705; 3-hydroxyacyl-CoA dehydrogenase / enoyl-CoA hydratase / 3-hydroxybutyryl-CoA epimerase / enoyl-CoA isomerase: fadB.
- trans-2-Methyl-5-isopropylhexa-2,5-dienoyl-CoA => 3-Hydroxy-2,6-dimethyl-5-methylene-heptanoyl-CoA. trans-2-Methyl-5-isopropylhexa-2,5-dienoyl-CoA + H2O <=> 3-Hydroxy-2,6-dimethyl-5-methylene-heptanoyl-CoA (R06412, EC 4.2.1.17). Catalysed by 3-hydroxyacyl-CoA dehydrogenase / enoyl-CoA hydratase / 3-hydroxybutyryl-CoA epimerase: ASQ50_03705; 3-hydroxyacyl-CoA dehydrogenase / enoyl-CoA hydratase / 3-hydroxybutyryl-CoA epimerase / enoyl-CoA isomerase: fadB.
- Links (R)-(+)-Citronellal and Citronellate. (R)-(+)-Citronellal + NAD+ + H2O <=> Citronellate + NADH + H+ (R08087, EC 1.2.1.-). Catalysed by citronellol/citronellal dehydrogenase: ASQ50_05300; citronellol/citronellal dehydrogenase: ASQ50_05325.
- Citronellate => Citronellyl-CoA. Citronellate + CoA + ATP <=> Citronellyl-CoA + AMP + Diphosphate (R08088, EC 6.2.1.-). Catalysed by citronellyl-CoA synthetase: ASQ50_05330.
- Citronellyl-CoA => Geranoyl-CoA. Citronellyl-CoA + Acceptor <=> Geranoyl-CoA + Reduced acceptor (R08089, EC 1.3.99.-). Catalysed by citronellyl-CoA dehydrogenase: ASQ50_05310.
- Links (S)-(-)-Citronellal and Citronellate. (S)-(-)-Citronellal + NAD+ + H2O <=> Citronellate + NADH + H+ (R08096, EC 1.2.1.-). Catalysed by citronellol/citronellal dehydrogenase: ASQ50_05300; citronellol/citronellal dehydrogenase: ASQ50_05325.
- Links beta-Citronellol and (R)-(+)-Citronellal. beta-Citronellol + NAD+ <=> (R)-(+)-Citronellal + NADH + H+ (R10125, EC 1.1.1.-). Catalysed by citronellol/citronellal dehydrogenase: ASQ50_05300; citronellol/citronellal dehydrogenase: ASQ50_05325.
- Links (-)-Citronellol and (S)-(-)-Citronellal. (-)-Citronellol + NAD+ <=> (S)-(-)-Citronellal + NADH + H+ (R10126, EC 1.1.1.-). Catalysed by citronellol/citronellal dehydrogenase: ASQ50_05300; citronellol/citronellal dehydrogenase: ASQ50_05325.
